One subsystem of Path2Models BMID000000142452, a genome-scale metabolic model of Paenibacillus mucilaginosus K02: 25 reactions and 31 genes.
The model assigns no subsystems; reactions are grouped by the KEGG pathway of their KEGG reaction, so a group may be only a fragment of its pathway. Arrows are two-way because the pipeline did not curate directions.

- H(+) + oxalatosuccinate(3-) <=> CO(2) + 2-oxoglutarate in the intracellular. oxalosuccinate carboxy-lyase (2-oxoglutarate-forming) (EC 1.1.1.41, 1.1.1.42, 4.1.1.-), encoded by B2K_08150.
- 2 H(+) + CO(2) + 2 reduced ferredoxin + succinyl-CoA(5-) <=> CoA + 2 oxidized ferredoxin + 2-oxoglutarate in the intracellular. 2-oxoglutarate:ferredoxin oxidoreductase (decarboxylating) (EC 1.2.7.3), encoded by B2K_26275 or B2K_26280 or B2K_14910 or B2K_30290.
- NAD(+) + isocitrate(3-) <=> NADH(2-) + CO(2) + 2-oxoglutarate in the intracellular. Isocitrate:NAD+ oxidoreductase (decarboxylating) (EC 1.1.1.286, 1.1.1.41), encoded by B2K_08150.
- 2 H(+) + 2-oxoglutarate + Thiamine diphosphate <=> CO(2) + 3-Carboxy-1-hydroxypropyl-ThPP in the intracellular. R00621 (EC 1.2.4.2), encoded by B2K_14910 or B2K_26275 or B2K_26280 or B2K_30290.
- [Dihydrolipoyllysine-residue succinyltransferase] S-succinyldihydrolipoyllysine + Thiamine diphosphate <=> 3-Carboxy-1-hydroxypropyl-ThPP + Enzyme N6-(lipoyl)lysine in the intracellular. R03316 (EC 1.2.4.2), encoded by B2K_14910 or B2K_26275 or B2K_26280 or B2K_30290.
- H(+) + [Dihydrolipoyllysine-residue acetyltransferase] S-acetyldihydrolipoyllysine + Thiamine diphosphate <=> 2-Hydroxyethyl-ThPP + Enzyme N6-(lipoyl)lysine in the intracellular. R03270 (EC 1.2.4.1), encoded by B2K_30300 or B2K_30305 or B2K_14910 or B2K_30290 or B2K_30295 or B2K_17915 or B2K_17920.
- H(+) + H(+) + pyruvate + Thiamine diphosphate <=> CO(2) + 2-Hydroxyethyl-ThPP in the intracellular. pyruvate:thiamin diphosphate acetaldehydetransferase (decarboxylating) (EC 1.2.4.1, 2.2.1.6, 4.1.1.1), encoded by B2K_30300 or B2K_30305 or B2K_03300 or B2K_03305 or B2K_05135 or B2K_13765 or B2K_14910 or B2K_30290 or B2K_30295 or B2K_17915 or B2K_17920.
- CO(2) + ADP + phosphoenolpyruvate <=> ATP + oxaloacetate in the intracellular. ATP:oxaloacetate carboxy-lyase (transphosphorylating;phosphoenolpyruvate-forming) (EC 4.1.1.49), encoded by B2K_13690 or B2K_35425.
- H2O + acetyl-CoA(4-) + oxaloacetate <=> H(+) + CoA + citrate in the intracellular. acetyl-CoA:oxaloacetate C-acetyltransferase (thioester-hydrolysing) (EC 2.3.3.1, 2.3.3.3, 4.1.3.7), encoded by B2K_08145 or B2K_18730.
- H2O + cis-aconitate(3-) <=> citrate in the intracellular. citrate hydro-lyase (cis-aconitate-forming) (EC 4.2.1.3, 4.2.1.4), encoded by B2K_02500.
- CoA + citrate + ATP <=> acetyl-CoA(4-) + oxaloacetate + ADP + phosphate in the intracellular. acetyl-CoA:oxaloacetate C-acetyltransferase [(pro-S)-carboxymethyl-forming, ADP-phosphorylating] (EC 2.3.3.8, 4.1.3.6), encoded by B2K_08145 or B2K_18730.
- dihydrolipoylprotein + acetyl-CoA(4-) <=> CoA + [Dihydrolipoyllysine-residue acetyltransferase] S-acetyldihydrolipoyllysine in the intracellular. acetyl-CoA:enzyme N6-(dihydrolipoyl)lysine S-acetyltransferase (EC 2.3.1.12), encoded by B2K_30295 or B2K_14910 or B2K_30290 or B2K_30300 or B2K_30305 or B2K_17915 or B2K_17920.
- H(+) + CO(2) + reduced ferredoxin + acetyl-CoA(4-) <=> CoA + oxidized ferredoxin + pyruvate in the intracellular. pyruvate:ferredoxin 2-oxidoreductase (CoA-acetylating) (EC 1.2.7.-, 1.2.7.1), encoded by B2K_17915 or B2K_17920 or B2K_08770 or B2K_14910 or B2K_30290 or B2K_30295 or B2K_30300 or B2K_30305.
- H(+) + NADH(2-) + oxaloacetate <=> NAD(+) + (S)-malate in the intracellular. (S)-malate:NAD+ oxidoreductase (EC 1.1.1.299, 1.1.1.37, 1.1.1.38), encoded by B2K_08155.
- H2O + fumarate(2-) <=> (S)-malate in the intracellular. (S)-malate hydro-lyase (fumarate-forming) (EC 4.2.1.2), encoded by B2K_08175 or B2K_16920.
- H(+) + NADH(2-) + Enzyme N6-(lipoyl)lysine <=> dihydrolipoylprotein + NAD(+) in the intracellular. enzyme N6-(dihydrolipoyl)lysine:NAD+ oxidoreductase (EC 1.8.1.4), encoded by B2K_14910 or B2K_30290 or B2K_26275 or B2K_26280 or B2K_14915 or B2K_14920 or B2K_14925 or B2K_30295 or B2K_30300 or B2K_30305 or B2K_17915 or B2K_17920.
- dihydrolipoylprotein + succinyl-CoA(5-) <=> CoA + [Dihydrolipoyllysine-residue succinyltransferase] S-succinyldihydrolipoyllysine in the intracellular. succinyl-CoA:enzyme N6-(dihydrolipoyl)lysine S-succinyltransferase (EC 2.3.1.61), encoded by B2K_14910 or B2K_26275 or B2K_26280 or B2K_30290.
- H(+) + oxaloacetate + GTP <=> CO(2) + GDP(2-) + phosphoenolpyruvate in the intracellular. GTP:oxaloacetate carboxy-lyase (adding GTP;phosphoenolpyruvate-forming) (EC 4.1.1.32), encoded by B2K_13690 or B2K_35425.
- H(+) + CO(2) + phosphoenolpyruvate + IDP <=> ITP(3-) + oxaloacetate in the intracellular. ITP:oxaloacetate carboxy-lyase (adding ITP; phosphoenolpyruvate-forming) (EC 4.1.1.32, 4.1.1.49), encoded by B2K_13690 or B2K_35425.
- H(+) + phosphate + IDP + succinyl-CoA(5-) <=> CoA + succinate(2-) + ITP(3-) in the intracellular. Succinate:CoA ligase (IDP-forming) (EC 6.2.1.4), encoded by B2K_26765 or B2K_26770.
- ADP + phosphate + succinyl-CoA(5-) <=> CoA + succinate(2-) + ATP in the intracellular. Succinate:CoA ligase (ADP-forming) (EC 6.2.1.4, 6.2.1.5), encoded by B2K_26765 or B2K_26770.
- H(+) + CoA + succinate(2-) + GTP <=> GDP(2-) + phosphate + succinyl-CoA(5-) in the intracellular. Succinate:CoA ligase (GDP-forming) (EC 6.2.1.4), encoded by B2K_26765 or B2K_26770.
- succinate(2-) + Ubiquinone <=> Ubiquinol + fumarate(2-) in the intracellular. Succinate:ubiquinone oxidoreductase (EC 1.3.5.1), encoded by B2K_05865 or B2K_05870 or B2K_05875.
- H(+) + oxalatosuccinate(3-) + NADPH <=> NADP(+) + isocitrate(3-) in the intracellular. Isocitrate:NADP+ oxidoreductase (EC 1.1.1.42), encoded by B2K_08150.
- H2O + cis-aconitate(3-) <=> isocitrate(3-) in the intracellular. isocitrate hydro-lyase (cis-aconitate-forming) (EC 4.2.1.3), encoded by B2K_02500.

Subsystem: Citrate cycle (TCA cycle)